Glycerophospholipid metabolism in an organism or community that the file does not name (part 1 of 2)
Subsystem of Recon (CompBtBs/COBRAxy), a genome-scale metabolic model of an organism or community that the file does not name. It holds 165 reactions and 120 genes.

reaction | equation | compartment | EC | gene rule | PMID
Acetylcholinesterase | H2O + Acetylcholine -> H+ + Acetate + Choline | extracellular space | 3.1.1.7 | G_43__46__1 [ACHE] or G_43__46__1 [ACHE] | 11283752, 1517212
Choline O-Acetyltransferase | Acetyl Coenzyme A + Choline <-> Acetylcholine + CoA | nucleus | 2.3.1.6 | G_1103__46__4 [CHAT] or G_1103__46__4 [CHAT] or G_1103__46__4 [CHAT] or G_1103__46__4 [CHAT] | 10861222
Diacylglycerol Phosphate Kinase (Homo Sapiens) | ATP + Diglyceride -> H+ + ADP + Phosphatidate | nucleus | 2.7.1.107 | G_8525__46__2 [DGKZ] or G_9162__46__1 [DGKI] | -
Glycerol Kinase | ATP + Glycerol -> H+ + ADP + Glycerol 3-Phosphate | mitochondrion | 2.7.1.30 | G_2710__46__2 [GK] or G_2712__46__1 [GK2] or G_2710__46__2 [GK] or G_2713__46__1 [GK3] | 7987308
Mitochondrial Glycerol-3-Phosphate-Dehydrogenase | NAD+ + Glycerol 3-Phosphate -> H+ + NADH + Dihydroxyacetone Phosphate | mitochondrion | - | - | 8549872
CDP-Diacylglycerol-Glycerol-3-Phosphate 3-Phosphatidyltransferase | Cytidine-5'-Diphosphate-Diacylglycerol + Glycerol 3-Phosphate -> H+ + Cytidine 5'-Monophosphate + Phosphatidyl Glycerol Phosphate | mitochondrion | 2.7.8.5 | G_9489__46__1 [PGS1] | 10799718, 12531542, 566612
Transport of Phosphatidyl Glycerol Phosphate, Mitochondrial | H2O + Phosphatidyl Glycerol Phosphate -> Orthophosphate + Phosphatidylglycerol | mitochondrion | 3.2.1.18 | - | 22041191
CDP-Diacylglycerol:Phosphatidylglycerol 3-Phosphatidyltransferase | Cytidine-5'-Diphosphate-Diacylglycerol + Phosphatidylglycerol -> H+ + Cytidine 5'-Monophosphate + Cardiolipin | mitochondrion | 2.7.8.- | G_54675__46__1 [CRLS1] | 10799718, 12531542, 1550861, 566612, 7833797
Platelet-Activating Factor Acetylhydrolase | H2O + 1-Alkyl 2-Acteylglycerol 3-Phosphocholine -> H+ + Acetate + 1-Alkyl 2-Lysoglycerol 3-Phosphocholine | extracellular space | 3.1.1.47 | G_7941__46__1 [PLA2G7] | 8675689
Choline Phosphatase | H2O + Phosphatidylcholine -> H+ + Choline + Phosphatidate | Golgi apparatus | 3.1.4.4 | G_5337__46__1 [PLD1] | 11481335, 8530346
Phosphatidylethanolamine N-Methyltransferase | 3 S-Adenosyl-L-Methionine + Phosphatidylethanolamine -> 3 S-Adenosyl-L-Homocysteine + 3 H+ + Phosphatidylcholine | endoplasmic reticulum | 2.1.1.17 | G_10400__46__2 [PEMT] or G_10400__46__2 [PEMT] or G_10400__46__2 [PEMT] | 9989271
Choline Phosphatase | H2O + Phosphatidylcholine -> H+ + Choline + Phosphatidate | endoplasmic reticulum | 3.1.4.4 | G_5337__46__1 [PLD1] | 11481335, 8530346
Phosphatidylserine Decarboxylase | H+ + Phosphatidylserine -> CO2 + Phosphatidylethanolamine | mitochondrion | 4.1.1.65 | G_23761__46__1 [PISD] | 15052331, 9370338
Phosphatidylethanolamine N-Methyltransferase | 3 S-Adenosyl-L-Methionine + Phosphatidylethanolamine -> 3 H+ + 3 S-Adenosyl-L-Homocysteine + Phosphatidylcholine | mitochondrion | 2.1.1.17 | G_10400__46__2 [PEMT] or G_10400__46__2 [PEMT] or G_10400__46__2 [PEMT] | 9989271
Choline Phosphatase | H2O + Phosphatidylcholine -> H+ + Phosphatidate + Choline | mitochondrion | 3.1.4.4 | G_5337__46__1 [PLD1] | 11481335, 8530346
Phosphatidate Cytidylyltransferase | H+ + Phosphatidate + Cytidine-5'-Triphosphate -> Diphosphate + Cytidine-5'-Diphosphate-Diacylglycerol | mitochondrion | 2.7.7.41 | G_1040__46__1 [CDS1] or G_8760__46__1 [CDS2] | -
Diacylglycerol Cholinephosphotransferase | Cytidine-5'-Diphosphate-Ethanolamine + 1,2-Diacyl-Sn-Glycerol (Didodecanoyl, N-C12:0) -> H+ + Cytidine 5'-Monophosphate + Phosphatidylethanolamine | extracellular space | 2.7.8.2 | - | 10191259, 12221122
Lipase, Extracellular, Formation of 1-Linoleoylglycerol | H2O + Diglyceride -> H+ + R Total + 1-Linoleoylglycerol | extracellular space | 3.1.1.3 | G_4023__46__1 [LPL] or G_1056__46__1 [CEL] | 11717312
Lipase, Extracellular, Formation of 1-Oleoylglycerol | H2O + Diglyceride -> H+ + R Total + 1-Oleoylglycerol | extracellular space | 3.1.1.3 | G_4023__46__1 [LPL] or G_1056__46__1 [CEL] | 11717312
Lipase, Extracellular, Formation of 1-Palmitoylglycerol | H2O + Diglyceride -> H+ + R Total + 1-Palmitoylglycerol | extracellular space | 3.1.1.3 | G_4023__46__1 [LPL] or G_1056__46__1 [CEL] | 11717312
Lipase, Extracellular, Formation of 1-Stearoylglycerol | H2O + Diglyceride -> H+ + R Total + 1-Stearoylglycerol | extracellular space | 3.1.1.3 | G_4023__46__1 [LPL] or G_1056__46__1 [CEL] | 11717312
Lipase, Extracellular, Formation of 1-Linoleoylglycerol | H2O + Diglyceride -> H+ + R Total + 1-Arachidonoyl Glycerol | extracellular space | 3.1.1.3 | G_4023__46__1 [LPL] or G_1056__46__1 [CEL] | 11717312
Formation of O-Arachidonoyl Ethanolamine | H2O + 1-Arachidonoyl-Sn-Glycero-3-Phosphoethanolamine -> H+ + Phosphatidate + O-Arachidonoyl Ethanolamine | extracellular space | 3.1.2.2 | G_5337__46__1 [PLD1] or G_5338__46__1 [PLD2] | 19126434
Formation of C12:0-Ethanolamide | H2O + 1-Didecanoylglycerophosphoethanolamine (C12:0 Pe) -> Phosphatidate + C12:0-Ethanolamide, Didecanoyl Ethanolamide | extracellular space | - | G_5337__46__1 [PLD1] or G_5338__46__1 [PLD2] | 19126434
Formation of Dihomo-Gamma-Linolenoyl Ethanolamide | H2O + 1-Dihomo-Linolenoylglycerophosphoethanolamine (20:3, Delta 8, 11, 14) -> Phosphatidate + Dihomo-Gamma-Linolenoyl Ethanolamide | extracellular space | - | G_5337__46__1 [PLD1] or G_5338__46__1 [PLD2] | 19126434
Formation of Docosahexaenoyl Ethanolamide | H2O + 1-Docosahexenoylglyceroethanolamine (Delta 4, 7, 10, 13, 16, 19), Lpe (22:6) -> Phosphatidate + Docosahexaenoyl Ethanolamide | extracellular space | - | G_5337__46__1 [PLD1] or G_5338__46__1 [PLD2] | 19126434
Formation of Docosatetraenoyl Ethanolamide (22:4, Delta 7, 10, 13, 16) | H2O + 1-Docosatetraenoyglycerophosphoethanolamine (22:4, Delta 7, 10, 13, 16) -> Phosphatidate + Docosatetraenoyl Ethanolamide (22:4, Delta 7, 10, 13, 16) | extracellular space | - | G_5337__46__1 [PLD1] or G_5338__46__1 [PLD2] | 19126434
Formation of Heptadecanoyl Thanolamide (C17:0) | H2O + 1-Pentadecanoylglycerophosphoethanolamine (C15:0 Pe) -> Phosphatidate + Heptadecanoyl Thanolamide (C17:0) | extracellular space | - | G_5337__46__1 [PLD1] or G_5338__46__1 [PLD2] | 19126434
Formation of C16:1-Ethanolamide | H2O + 1-Hexadecenoylglycerophosphoethanolamine (C16:1 Pe, Delta 9) -> Phosphatidate + Hexadecenoyl Ethanolamide, C16:1-Ethanolamide (Delta 9) | extracellular space | - | G_5337__46__1 [PLD1] or G_5338__46__1 [PLD2] | 19126434
Formation of Oleoyl Ethanolamide | H2O + 1-Oleoylglycerophosphoethanolamine (Delta 9) -> Phosphatidate + Oleoyl Ethanolamide | extracellular space | - | G_5337__46__1 [PLD1] or G_5338__46__1 [PLD2] | 19126434
Formation of Linoleoyl Ethanolamide | H2O + 1-Linoleoylglycerophosphoethanolamine (Delta 9,12) -> Phosphatidate + Linoleoyl Ethanolamide | extracellular space | - | G_5337__46__1 [PLD1] or G_5338__46__1 [PLD2] | 19126434
Formation of Pentadecanoyl Thanolamide (C15:0) | H2O + 1-Pentadecanoylglycerophosphoethanolamine (C15:0 Pe) -> Phosphatidate + Pentadecanoyl Thanolamide (C15:0) | extracellular space | - | G_5337__46__1 [PLD1] or G_5338__46__1 [PLD2] | 19126434
Formation of Palmitoylethanolamide | H2O + 1-Palmitoylglycerophosphoethanolamine -> Phosphatidate + Palmitoylethanolamide | extracellular space | - | G_5337__46__1 [PLD1] or G_5338__46__1 [PLD2] | 19126434
Formation of Stearoyl Ethanolamide | H2O + 1-Stearoylglycerophosphoethanolamine -> Phosphatidate + Stearoyl Ethanolamide | extracellular space | - | G_5337__46__1 [PLD1] or G_5338__46__1 [PLD2] | 19126434
Formation of C14:0-Ethanolamide | H2O + 1-Didecanoylglycerophosphoethanolamine (C12:0 Pe) -> Phosphatidate + C14:0-Ethanolamide, Tetradecanoyl Ethanolamide | extracellular space | - | G_5337__46__1 [PLD1] or G_5338__46__1 [PLD2] | 19126434
Formation of C13:0-Ethanolamide | H2O + 1-Tridecanoylglycerophosphoethanolamine (C13:0 Pe) -> Phosphatidate + Tridecanoyl Thanolamide (C13:0) | extracellular space | - | G_5337__46__1 [PLD1] or G_5338__46__1 [PLD2] | 19126434
1-Acylglycerol-3-Phosphate O-Acyltransferase 1 (C18:2) | Lysophosphatidic Acid + Linoleic Coenzyme A -> CoA + Phosphatidate | cytosol | - | - | 21749716
Phosphatidate Cytidylyltransferase | H+ + Phosphatidate + Cytidine-5'-Triphosphate -> Diphosphate + Cytidine-5'-Diphosphate-Diacylglycerol | cytosol | 2.7.7.41 | G_1040__46__1 [CDS1] or G_8760__46__1 [CDS2] | -
Phosphatidylinositol Synthase (Homo Sapiens) | Cytidine-5'-Diphosphate-Diacylglycerol + Myo-Inositol <-> H+ + Cytidine 5'-Monophosphate + 1-Phosphatidyl-1D-Myo-Inositol | cytosol | 2.7.8.11 | G_10423__46__1 [CDIPT] or G_10423__46__1 [CDIPT] | 2425833
Phosphatidylinositol 4-Kinase | ATP + 1-Phosphatidyl-1D-Myo-Inositol -> H+ + ADP + 1-Phosphatidyl-1D-Myo-Inositol 4-Phosphate | cytosol | 2.7.1.67 | G_5298__46__1 [PI4KB] or G_55361__46__1 [PI4K2A] or G_5297__46__1 [PI4KA] | 12324459, 164238, 8662589
Phosphatidylinositol 4-Phosphate 5-Kinase | ATP + 1-Phosphatidyl-1D-Myo-Inositol 4-Phosphate -> H+ + ADP + Phosphatidylinositol 4,5-Bisphosphate | cytosol | 2.7.1.68 | G_200576__46__2 [PIKFYVE] or G_8396__46__1 [PIP4K2B] or G_200576__46__2 [PIKFYVE] or G_79837__46__1 [PIP4K2C] or G_8394__46__1 [PIP5K1A] or G_23396__46__1 [PIP5K1C] or G_8395__46__1 [PIP5K1B] or G_8396__46__1 [PIP4K2B] or G_5305__46__1 [PIP4K2A] or G_200576__46__2 [PIKFYVE] | 164238, 7852364, 8841185, 8955136
Formation of 1-Palmitoylglycerophosphoinositol by Phospholipase A2 | H2O + 1-Phosphatidyl-1D-Myo-Inositol -> H+ + R Total + 1-Palmitoylglycerophosphoinositol | cytosol | 3.1.1.4 | G_8398__46__1 [PLA2G6] or G_5320__46__1 [PLA2G2A] or G_8398__46__1 [PLA2G6] or G_50487__46__1 [PLA2G3] or G_5321__46__1 [PLA2G4A] or G_81579__46__1 [PLA2G12A] or G_5322__46__1 [PLA2G5] or G_64600__46__1 [PLA2G2F] or G_100137049__46__1 [PLA2G4B] or G_123745__46__1 [PLA2G4E] | 1464738
Formation of 1-Arachidonoylglycerophosphoinositol by Phospholipase A2 | H2O + 1-Phosphatidyl-1D-Myo-Inositol -> H+ + R Total + 1-Arachidonoylglycerophosphoinositol | cytosol | 3.1.1.4 | G_8398__46__1 [PLA2G6] or G_5320__46__1 [PLA2G2A] or G_8398__46__1 [PLA2G6] or G_50487__46__1 [PLA2G3] or G_5321__46__1 [PLA2G4A] or G_81579__46__1 [PLA2G12A] or G_5322__46__1 [PLA2G5] or G_64600__46__1 [PLA2G2F] or G_100137049__46__1 [PLA2G4B] or G_123745__46__1 [PLA2G4E] | 1464738
Formation of Myelin Sheath | 1-Phosphatidyl-1D-Myo-Inositol + Phosphatidylcholine + Phosphatidylethanolamine + Cholesterol + Phosphatidylserine + Sulfatide Galactocerebroside + Sphingomyelin -> Myelin Sheath | cytosol | - | - | -
Cardiolipin Synthase (Homo Sapiens) | Cytidine-5'-Diphosphate-Diacylglycerol + Phosphatidylglycerol -> H+ + Cytidine 5'-Monophosphate + Cardiolipin | cytosol | 2.3.1.21 | G_54675__46__1 [CRLS1] | 10799718
Phosphatidyl-CMP: Glycerophosphate Phosphatidyltransferase | Cytidine-5'-Diphosphate-Diacylglycerol + Glycerol 3-Phosphate -> H+ + Cytidine 5'-Monophosphate + Phosphatidyl Glycerol Phosphate | cytosol | 2.7.8.11 | G_9489__46__1 [PGS1] | 10799718
Phosphatidylglycerol Phosphate Phosphatase (Homo Sapiens) | H2O + Phosphatidyl Glycerol Phosphate -> Orthophosphate + Phosphatidylglycerol | cytosol | 3.1.3.27 | G_114971__46__1 [PTPMT1] | 10799718
Lipoprotein Lipase | H2O + Tags-Chylomicron-Pool -> 1,2-Diacylglycerol-Chylomicron-Pool + Fatty-Acid-Chylomicron-Pool | extracellular space | 3.1.1.34 | G_4023__46__1 [LPL] | -
Triacylglycerol Lipase | H2O + 1,2-Diacylglycerol-Chylomicron-Pool -> Fatty-Acid-Chylomicron-Pool + Monoacylglycerol-Chylomicron-Pool | extracellular space | 3.1.1.3 | G_8228__46__1 [PNPLA4] or G_3991__46__1 [LIPE] or G_80339__46__1 [PNPLA3] or G_9388__46__1 [LIPG] or G_13__46__1 [AADAC] or G_747__46__1 [DAGLA] or G_221955__46__1 [DAGLB] or G_5408__46__1 [PNLIPRP2] or G_3990__46__1 [LIPC] or G_1056__46__1 [CEL] or G_5406__46__1 [PNLIP] or G_57104__46__1 [PNPLA2] or G_8513__46__1 [LIPF] or G_5407__46__1 [PNLIPRP1] or G_119548__46__1 [PNLIPRP3] | -
ATP:Glycerone Phosphotransferase | ATP + Glycerone -> H+ + ADP + Dihydroxyacetone Phosphate | extracellular space | 2.7.1.29 | G_26007__46__1 [TKFC] | -
Choline Phosphotransferase | Cytidine-5'-Diphosphatecholine + Diglyceride -> H+ + Cytidine 5'-Monophosphate + Phosphatidylcholine | cytosol | 2.7.8.11 | G_10390__46__1 [CEPT1] or G_56994__46__1 [CHPT1] | -
Choline Phosphatase | H2O + Phosphatidylcholine -> H+ + Phosphatidate + Choline | cytosol | 3.1.4.4 | G_5338__46__1 [PLD2] or G_5337__46__1 [PLD1] | 9395408, 9582313
Choline O-Acetyltransferase | Acetyl Coenzyme A + Choline <-> CoA + Acetylcholine | cytosol | 2.3.1.6 | G_1103__46__4 [CHAT] or G_1103__46__4 [CHAT] or G_1103__46__4 [CHAT] or G_1103__46__4 [CHAT] | 10861222
Acetylcholinesterase | H2O + Acetylcholine -> H+ + Acetate + Choline | cytosol | 3.1.1.7, 3.1.1.8 | G_43__46__1 [ACHE] or G_590__46__1 [BCHE] | -
Choline Kinase | ATP + Choline -> H+ + ADP + Choline Phosphate | cytosol | 2.7.1.32 | G_1120__46__2 [CHKB] or G_1119__46__1 [CHKA] or G_1120__46__2 [CHKB] or G_1119__46__1 [CHKA] | -
Choline Phosphate Phosphatase | H2O + Choline Phosphate -> Orthophosphate + Choline | cytosol | 3.1.3.75 | G_162466__46__1 [PHOSPHO1] | 15175005
Phosphatidylserine Synthase Homo Sapiens | L-Serine + Phosphatidylcholine <-> Choline + Phosphatidylserine | cytosol | 2.7.8.8 | G_9791__46__1 [PTDSS1] | -
Phosphatidylserine Synthase Homo Sapiens | L-Serine + Phosphatidylethanolamine <-> Ethanolamine + Phosphatidylserine | cytosol | 2.7.8.8 | G_81490__46__1 [PTDSS2] | -
Ethanolamine Kinase | ATP + Ethanolamine -> H+ + ADP + Ethanolamine Phosphate | cytosol | 2.7.1.82 | G_1119__46__1 [CHKA] or G_55500__46__1 [ETNK1] or G_1119__46__1 [CHKA] or G_55224__46__1 [ETNK2] or G_1120__46__2 [CHKB] | -
Ethanolamine Phosphate Phosphatase | H2O + Ethanolamine Phosphate -> Orthophosphate + Ethanolamine | cytosol | 3.1.3.75 | G_162466__46__1 [PHOSPHO1] | 15175005
Ethanolamine Ammonia-Lyase (Acetaldehyde-Forming) | Ethanolamine -> Ammonium + Acetaldehyde | cytosol | 4.3.1.7 | - | -
Phosphoethanolamine Cytidyltransferase | H+ + Cytidine-5'-Triphosphate + Ethanolamine Phosphate -> Diphosphate + Cytidine-5'-Diphosphate-Ethanolamine | cytosol | 2.7.7.14 | G_5833__46__1 [PCYT2] | -
Ethanolamine Phosphotransferase | Cytidine-5'-Diphosphate-Ethanolamine + Diglyceride -> H+ + Cytidine 5'-Monophosphate + Phosphatidylethanolamine | cytosol | 2.7.8.1 | G_10390__46__1 [CEPT1] | -
Formation of 1-Oleoylglycerophosphoethanolamine (Delta 9) by Phospholipase A2 | H2O + Phosphatidylethanolamine -> H+ + R Total + 1-Oleoylglycerophosphoethanolamine (Delta 9) | cytosol | 3.1.1.4 | G_8398__46__1 [PLA2G6] or G_5320__46__1 [PLA2G2A] or G_8398__46__1 [PLA2G6] or G_50487__46__1 [PLA2G3] or G_5321__46__1 [PLA2G4A] or G_81579__46__1 [PLA2G12A] or G_5322__46__1 [PLA2G5] or G_64600__46__1 [PLA2G2F] or G_100137049__46__1 [PLA2G4B] or G_123745__46__1 [PLA2G4E] | 8171289
Formation of 1-Palmitoylglycerophosphoethanolamine by Phospholipase A2 | H2O + Phosphatidylethanolamine -> H+ + R Total + 1-Palmitoylglycerophosphoethanolamine | cytosol | 3.1.1.4 | G_8398__46__1 [PLA2G6] or G_5320__46__1 [PLA2G2A] or G_8398__46__1 [PLA2G6] or G_50487__46__1 [PLA2G3] or G_5321__46__1 [PLA2G4A] or G_81579__46__1 [PLA2G12A] or G_5322__46__1 [PLA2G5] or G_64600__46__1 [PLA2G2F] or G_100137049__46__1 [PLA2G4B] or G_123745__46__1 [PLA2G4E] | 19570538, 18220755
Formation of 2-Linoleoylglycerophosphoethanolamine by Phospholipase A2 | H2O + Phosphatidylethanolamine -> H+ + R Total + 2-Linoleoylglycerophosphoethanolamine | cytosol | 3.1.1.4 | G_8398__46__1 [PLA2G6] or G_5320__46__1 [PLA2G2A] or G_8398__46__1 [PLA2G6] or G_50487__46__1 [PLA2G3] or G_5321__46__1 [PLA2G4A] or G_81579__46__1 [PLA2G12A] or G_5322__46__1 [PLA2G5] or G_64600__46__1 [PLA2G2F] or G_100137049__46__1 [PLA2G4B] or G_123745__46__1 [PLA2G4E] | 8171289
Formation of 1-Arachidonoyl-Sn-Glycero-3-Phosphoethanolamine by Phospholipase A2 | H2O + Phosphatidylethanolamine -> H+ + R Total + 1-Arachidonoyl-Sn-Glycero-3-Phosphoethanolamine | cytosol | 3.1.1.4 | G_8398__46__1 [PLA2G6] or G_5320__46__1 [PLA2G2A] or G_8398__46__1 [PLA2G6] or G_50487__46__1 [PLA2G3] or G_5321__46__1 [PLA2G4A] or G_81579__46__1 [PLA2G12A] or G_5322__46__1 [PLA2G5] or G_64600__46__1 [PLA2G2F] or G_100137049__46__1 [PLA2G4B] or G_123745__46__1 [PLA2G4E] | 8171289
Formation of 1-Eicosatrienoylglycerophosphoethanolamine (Delta 11, 14, 17), Lpe (20:3) by Phospholipase A2 | H2O + Phosphatidylethanolamine -> H+ + R Total + 1-Eicosatrienoylglycerophosphoethanolamine (Delta 11, 14, 17), Lpe (20:3) | cytosol | 3.1.1.4 | G_8398__46__1 [PLA2G6] or G_5320__46__1 [PLA2G2A] or G_8398__46__1 [PLA2G6] or G_50487__46__1 [PLA2G3] or G_5321__46__1 [PLA2G4A] or G_81579__46__1 [PLA2G12A] or G_5322__46__1 [PLA2G5] or G_64600__46__1 [PLA2G2F] or G_100137049__46__1 [PLA2G4B] or G_123745__46__1 [PLA2G4E] | 8171289
Formation of 1-Docosahexenoylglyceroethanolamine (Delta 4, 7, 10, 13, 16, 19), Lpe (22:6) by Phospholipase A2 | H2O + Phosphatidylethanolamine -> H+ + R Total + 1-Docosahexenoylglyceroethanolamine (Delta 4, 7, 10, 13, 16, 19), Lpe (22:6) | cytosol | 3.1.1.4 | G_8398__46__1 [PLA2G6] or G_5320__46__1 [PLA2G2A] or G_8398__46__1 [PLA2G6] or G_50487__46__1 [PLA2G3] or G_5321__46__1 [PLA2G4A] or G_81579__46__1 [PLA2G12A] or G_5322__46__1 [PLA2G5] or G_64600__46__1 [PLA2G2F] or G_100137049__46__1 [PLA2G4B] or G_123745__46__1 [PLA2G4E] | 8171289
Formation of 1-Docosatetraenoyglycerophosphoethanolamine (22:4, Delta 7, 10, 13, 16) by Phospholipase A2 | H2O + Phosphatidylethanolamine -> H+ + R Total + 1-Docosatetraenoyglycerophosphoethanolamine (22:4, Delta 7, 10, 13, 16) | cytosol | 3.1.1.4 | G_8398__46__1 [PLA2G6] or G_5320__46__1 [PLA2G2A] or G_8398__46__1 [PLA2G6] or G_50487__46__1 [PLA2G3] or G_5321__46__1 [PLA2G4A] or G_81579__46__1 [PLA2G12A] or G_5322__46__1 [PLA2G5] or G_64600__46__1 [PLA2G2F] or G_100137049__46__1 [PLA2G4B] or G_123745__46__1 [PLA2G4E] | 8171289
Formation of 1-Dihomo-Linolenoylglycerophosphoethanolamine (20:3, Delta 8, 11, 14) by Phospholipase A2 | H2O + Phosphatidylethanolamine -> H+ + R Total + 1-Dihomo-Linolenoylglycerophosphoethanolamine (20:3, Delta 8, 11, 14) | cytosol | 3.1.1.4 | G_8398__46__1 [PLA2G6] or G_5320__46__1 [PLA2G2A] or G_8398__46__1 [PLA2G6] or G_50487__46__1 [PLA2G3] or G_5321__46__1 [PLA2G4A] or G_81579__46__1 [PLA2G12A] or G_5322__46__1 [PLA2G5] or G_64600__46__1 [PLA2G2F] or G_100137049__46__1 [PLA2G4B] or G_123745__46__1 [PLA2G4E] | 8171289
Formation of 1-Didecanoylglycerophosphoethanolamine (C12:0 Pe) by Phospholipase A2 | H2O + Phosphatidylethanolamine -> H+ + R Total + 1-Didecanoylglycerophosphoethanolamine (C12:0 Pe) | cytosol | 3.1.1.4 | G_8398__46__1 [PLA2G6] or G_5320__46__1 [PLA2G2A] or G_8398__46__1 [PLA2G6] or G_50487__46__1 [PLA2G3] or G_5321__46__1 [PLA2G4A] or G_81579__46__1 [PLA2G12A] or G_5322__46__1 [PLA2G5] or G_64600__46__1 [PLA2G2F] or G_100137049__46__1 [PLA2G4B] or G_123745__46__1 [PLA2G4E] | 8171289
Formation of 1-Myristoylglycerophosphoethanolamine (C14:0 Pe) by Phospholipase A2 | H2O + Phosphatidylethanolamine -> H+ + R Total + 1-Myristoylglycerophosphoethanolamine (C14:0 Pe) | cytosol | 3.1.1.4 | G_8398__46__1 [PLA2G6] or G_5320__46__1 [PLA2G2A] or G_8398__46__1 [PLA2G6] or G_50487__46__1 [PLA2G3] or G_5321__46__1 [PLA2G4A] or G_81579__46__1 [PLA2G12A] or G_5322__46__1 [PLA2G5] or G_64600__46__1 [PLA2G2F] or G_100137049__46__1 [PLA2G4B] or G_123745__46__1 [PLA2G4E] | 8171289
Formation of 1-Hexadecenoylglycerophosphoethanolamine (C16:1 Pe, Delta 9) by Phospholipase A2 | H2O + Phosphatidylethanolamine -> H+ + R Total + 1-Hexadecenoylglycerophosphoethanolamine (C16:1 Pe, Delta 9) | cytosol | 3.1.1.4 | G_8398__46__1 [PLA2G6] or G_5320__46__1 [PLA2G2A] or G_8398__46__1 [PLA2G6] or G_50487__46__1 [PLA2G3] or G_5321__46__1 [PLA2G4A] or G_81579__46__1 [PLA2G12A] or G_5322__46__1 [PLA2G5] or G_64600__46__1 [PLA2G2F] or G_100137049__46__1 [PLA2G4B] or G_123745__46__1 [PLA2G4E] | 8171289
Formation of 1-Tridecanoylglycerophosphoethanolamine (C13:0 Pe) by Phospholipase A2 | H2O + Phosphatidylethanolamine -> H+ + R Total + 1-Tridecanoylglycerophosphoethanolamine (C13:0 Pe) | cytosol | 3.1.1.4 | G_8398__46__1 [PLA2G6] or G_5320__46__1 [PLA2G2A] or G_8398__46__1 [PLA2G6] or G_50487__46__1 [PLA2G3] or G_5321__46__1 [PLA2G4A] or G_81579__46__1 [PLA2G12A] or G_5322__46__1 [PLA2G5] or G_64600__46__1 [PLA2G2F] or G_100137049__46__1 [PLA2G4B] or G_123745__46__1 [PLA2G4E] | 8171289
Formation of 1-Pentadecanoylglycerophosphoethanolamine (C15:0 Pe) by Phospholipase A2 | H2O + Phosphatidylethanolamine -> H+ + R Total + 1-Pentadecanoylglycerophosphoethanolamine (C15:0 Pe) | cytosol | 3.1.1.4 | G_8398__46__1 [PLA2G6] or G_5320__46__1 [PLA2G2A] or G_8398__46__1 [PLA2G6] or G_50487__46__1 [PLA2G3] or G_5321__46__1 [PLA2G4A] or G_81579__46__1 [PLA2G12A] or G_5322__46__1 [PLA2G5] or G_64600__46__1 [PLA2G2F] or G_100137049__46__1 [PLA2G4B] or G_123745__46__1 [PLA2G4E] | 8171289
Formation of 1-Heptadecanoylglycerophosphoethanolamine (C17:0 Pe) by Phospholipase A2 | H2O + Phosphatidylethanolamine -> H+ + R Total + 1-Heptadecanoylglycerophosphoethanolamine (C17:0 Pe) | cytosol | 3.1.1.4 | G_8398__46__1 [PLA2G6] or G_5320__46__1 [PLA2G2A] or G_8398__46__1 [PLA2G6] or G_50487__46__1 [PLA2G3] or G_5321__46__1 [PLA2G4A] or G_81579__46__1 [PLA2G12A] or G_5322__46__1 [PLA2G5] or G_64600__46__1 [PLA2G2F] or G_100137049__46__1 [PLA2G4B] or G_123745__46__1 [PLA2G4E] | 8171289
Formation of 1-Linoleoylglycerophosphoethanolamine (Delta 9, 12) by Phospholipase A2 | H2O + Phosphatidylethanolamine -> H+ + R Total + 1-Linoleoylglycerophosphoethanolamine (Delta 9,12) | cytosol | 3.1.1.4 | G_8398__46__1 [PLA2G6] or G_5320__46__1 [PLA2G2A] or G_8398__46__1 [PLA2G6] or G_50487__46__1 [PLA2G3] or G_5321__46__1 [PLA2G4A] or G_81579__46__1 [PLA2G12A] or G_5322__46__1 [PLA2G5] or G_64600__46__1 [PLA2G2F] or G_100137049__46__1 [PLA2G4B] or G_123745__46__1 [PLA2G4E] | 8171289
Phospholipase D | H2O + Phosphatidylethanolamine -> H+ + Ethanolamine + Phosphatidate-Ld-Pe-Pool | cytosol | 3.1.4.4 | G_5337__46__1 [PLD1] or G_23646__46__1 [PLD3] or G_5338__46__1 [PLD2] or G_122618__46__1 [PLD4] | 1869526
Phosphatidate Phosphatase | H2O + Phosphatidate-Ld-Pe-Pool -> Orthophosphate + 1,2-Diacylglycerol-Ld-Pe-Pool | cytosol | 3.1.3.4 | G_8611__46__1 [PLPP1] or G_9663__46__1 [LPIN2] or G_64748__46__1 [PLPPR2] or G_9890__46__1 [PLPPR4] or G_79948__46__1 [PLPPR3] or G_64900__46__1 [LPIN3] or G_23175__46__1 [LPIN1] or G_8612__46__1 [PLPP2] or G_84513__46__1 [PLPP5] or G_8613__46__1 [PLPP3] or G_196051__46__1 [PLPP4] | 8403799, 9370313
Ethanolaminephosphotransferase | Cytidine-5'-Diphosphate-Ethanolamine + 1,2-Diacylglycerol-Ld-Pe-Pool -> H+ + Cytidine 5'-Monophosphate + Phosphatidylethanolamine | cytosol | 2.7.8.1 | G_10390__46__1 [CEPT1] or G_85465__46__1 [SELENOI] | 17132865
S-Adenosyl-L-Methionine:Phosphatidylethanolamine N-Methyltransferase | S-Adenosyl-L-Methionine + Phosphatidylethanolamine -> 2 H+ + S-Adenosyl-L-Homocysteine + Pe-Nme-Ld-Pool | cytosol | 2.1.1.17 | G_10400__46__2 [PEMT] | -
S-Adenosyl-L-Methionine:Phosphatidyl-N-Methylethanolamine N-Methyltransferase | S-Adenosyl-L-Methionine + Pe-Nme-Ld-Pool -> H+ + S-Adenosyl-L-Homocysteine + Phosphatidyl-N-Dimethylethanolamine | cytosol | 2.1.1.17 | G_10400__46__2 [PEMT] | 12431977
S-Adenosyl-L-Methionine:Phosphatidyl-N-Dimethylethanolamine N-Methyltransferase | S-Adenosyl-L-Methionine + Phosphatidyl-N-Dimethylethanolamine -> S-Adenosyl-L-Homocysteine + Phosphatidylcholine | cytosol | 2.1.1.17 | G_10400__46__2 [PEMT] | 12431977
S-Adenosyl-L-Methionine:Ethanolamine-Phosphate N-Methyltransferase | S-Adenosyl-L-Methionine + Ethanolamine Phosphate <-> H+ + S-Adenosyl-L-Homocysteine + N-Methylethanolaminium Phosphate | cytosol | 2.1.1.103 | - | 2403362
Phospholipase A2 | H2O + Phosphatidylcholine -> H+ + R Total + 1-Acyl-Sn-Glycero-3-Phosphocholine | cytosol | 3.1.1.4 | G_8398__46__1 [PLA2G6] or G_5320__46__1 [PLA2G2A] or G_8398__46__1 [PLA2G6] or G_50487__46__1 [PLA2G3] or G_5321__46__1 [PLA2G4A] or G_81579__46__1 [PLA2G12A] or G_5322__46__1 [PLA2G5] or G_64600__46__1 [PLA2G2F] or G_100137049__46__1 [PLA2G4B] or G_123745__46__1 [PLA2G4E] | 9272153, 9417066
Lysophospholipase | H2O + 1-Acyl-Sn-Glycero-3-Phosphocholine -> H+ + R Total + Glycerophosphocholine | cytosol | - | G_5321__46__1 [PLA2G4A] or G_1178__46__1 [CLC] or G_29124__46__1 [LGALS13] | 9430701
Glycerophosphocholine Phosphodiesterase | H2O + Glycerophosphocholine -> H+ + Choline + Glycerol 2-Phosphate | cytosol | 3.1.4.2 | G_56261__46__1 [GPCPD1] | 182119, 3829393
Glycerophosphodiester Phosphodiesterase (Glycerophosphocholine) | H2O + Glycerophosphocholine -> H+ + Choline + Glycerol 3-Phosphate | cytosol | 3.1.4.46 | - | -
Glycerol-3-Phosphate Dehydrogenase (NAD) | NAD+ + Glycerol 3-Phosphate <-> H+ + NADH + Dihydroxyacetone Phosphate | cytosol | 1.1.1.94 | G_2819__46__1 [GPD1] | 11385633, 7772607
Glycerol-3-Phosphate Dehydrogenase [NAD (P)+] | H+ + NADPH + Dihydroxyacetone Phosphate -> NADP+ + Glycerol 3-Phosphate | cytosol | 1.1.1.94 | G_2819__46__1 [GPD1] | 16460752
Sn-Glycerol-3-Phosphate: (Acceptor) 2-Oxidoreductase | FAD + Glycerol 3-Phosphate -> Dihydroxyacetone Phosphate + FADH2 | cytosol | 1.1.5.3 | G_2820__46__1 [GPD2] | -
Sn-Glycero-3-Phosphocholine Cholinephosphohydrolase | H2O + Glycerophosphocholine -> H+ + Choline Phosphate + Glycerol | cytosol | 3.1.4.38 | G_133121__46__1 [ENPP6] | -
Choline Phosphate Cytididyltransferase | H+ + Cytidine-5'-Triphosphate + Choline Phosphate -> Diphosphate + Cytidine-5'-Diphosphatecholine | cytosol | 2.7.7.15 | G_5130__46__1 [PCYT1A] or G_9468__46__1 [PCYT1B] | -